Glycolysis / Gluconeogenesis in Homo sapiens
Subsystem of HOP_92_Zielinski_2017_core (PhysiCelldFBA/dfba_sbml_models), a genome-scale metabolic model of Homo sapiens. It holds 12 reactions and 41 genes.
The model file names no subsystems; reactions are grouped by the subsystem or pathway that their identifiers have in BiGG, VMH, KEGG or MetaCyc, so a group may be only a fragment of its pathway.

reaction | equation | compartment | EC | gene rule | PMID
ENO: enolase | D-Glycerate 2-phosphate <=> H2O + Phosphoenolpyruvate | cytosol | 4.2.1.11 | ENO3 or ENO3 or 26237 or ENO1 or ENO2 | -
PYK: pyruvate kinase | ADP + H+ + Phosphoenolpyruvate => ATP + Pyruvate | cytosol | 2.7.1.40 | PKLR or PKLR or PKM or PKM or PKM or TMEM54 | -
LDH_L: L-lactate dehydrogenase | H+ + NADH + Pyruvate => L-Lactate + NAD+ | cytosol | 1.1.1.27 | LDHA or LDHB or LDHC or LDHC or LDHAL6B or LDHAL6A or UEVLD or (LDHA and LDHB) | -
HEX1: hexokinase (D-glucose:ATP) | ATP + D-Glucose => ADP + D-Glucose 6-phosphate + H+ | cytosol | 2.7.1.1, 2.7.1.2 | GCK or GCK or GCK or HK1 or HK1 or HK1 or HK1 or HK1 or HK2 or HK3 or HKDC1 | -
PGI: glucose-6-phosphate isomerase | D-Glucose 6-phosphate => D-Fructose 6-phosphate | cytosol | 5.3.1.9 | GPI | -
PFK: phosphofructokinase | ATP + D-Fructose 6-phosphate => ADP + D-Fructose 1,6-bisphosphate + H+ | cytosol | 2.7.1.11 | PFKL or PFKM or PFKL or (PFKL and PFKM) or (PFKL and PFKM) or PFKP or (PFKL and PFKP) or (PFKL and PFKP) or (PFKM and PFKP) | -
FBA: fructose-bisphosphate aldolase | D-Fructose 1,6-bisphosphate <=> Dihydroxyacetone phosphate + Glyceraldehyde 3-phosphate | cytosol | 4.1.2.13 | ALDOA or ALDOC or ALDOA or ALDOA or ALDOB | -
TPI: triose-phosphate isomerase | Dihydroxyacetone phosphate <=> Glyceraldehyde 3-phosphate | cytosol | 5.3.1.1 | TPI1 or TPI1P2 | -
GAPD: glyceraldehyde-3-phosphate dehydrogenase | Glyceraldehyde 3-phosphate + NAD+ + Phosphate => 3-Phospho-D-glyceroyl phosphate + H+ + NADH | cytosol | 1.2.1.12, 1.2.1.59 | GAPDH or GAPDHS | -
PGK: phosphoglycerate kinase | 3-Phospho-D-glycerate + ATP <=> 3-Phospho-D-glyceroyl phosphate + ADP | cytosol | 2.7.2.3 | PGK1 or PGK2 or MIA3 | -
PDHm: pyruvate dehydrogenase | CoA + NAD+ + Pyruvate => Acetyl-CoA + CO2 + NADH | mitochondrion | 1.2.1, 1.2.1.51, 1.2.4.1 | (DLAT and DLD and PDHX and PDHA2 and PDHB) or (DLAT and DLD and PDHX and PDHA1 and PDHB) | -
PGM: phosphoglycerate mutase | D-Glycerate 2-phosphate <=> 3-Phospho-D-glycerate | cytosol | 5.4.2.1, 5.4.2.11, 5.4.2.12 | PGAM1 or PGAM2 or PGAM2 or BPGM or BPGM | -